One subsystem of S1SBMLmodel (MolecularBioinformatics/NAD-GSMM), a genome-scale metabolic model of Homo sapiens: 3 reactions and 6 genes.

1. HEX1 ATP + alpha-D-Glucose --> ADP + alpha-D-Glucose 6-phosphate, EC 2.7.1.1, 2.7.1.2
   ATP + D-Glucose -> ADP + D-Glucose 6-phosphate + H  (unknownCompartment1)
   Genes: HK1 or HK2 or HK3 or GCK

2. PFK ATP + beta-D-Fructose 6-phosphate --> ADP + beta-D-Fructose 1,6-bisphosphate, EC 2.7.1.11
   ATP + D-Fructose 6-phosphate -> ADP + D-Fructose 1,6-bisphosphate + H  (unknownCompartment1)
   Genes: PFKM

3. r0122  GDP + Phosphoenolpyruvate --> GTP + Pyruvate, EC 2.7.1.40
   GDP + H + Phosphoenolpyruvate -> GTP + Pyruvate  (unknownCompartment1)
   Genes: PKM

Subsystem: Glycolysis